ROS detoxification in Staphylococcus aureus B53639
Subsystem of AGORA2 Staphylococcus aureus B53639, a genome-scale metabolic model of Staphylococcus aureus B53639, version 2.01. It holds 3 reactions and 8 genes.

1. Superoxide Dismutase (SPODM), EC 1.15.1.1
   2 H+ + 2 superoxide => Hydrogen peroxide + O2  (cytosol)
   Genes: (U1E_RS11275 or U1E_RS04405) or (U1E_RS04405 or U1E_RS11275)

2. hydrogen peroxide reductase (thioredoxin) (THIORDXi), EC 1.11.1.7
   Hydrogen peroxide + Reduced thioredoxin => 2 H2O + Oxidized thioredoxin  (cytosol)
   Genes: U1E_RS09270 or U1E_RS16320 or U1E_RS13435 or U1E_RS07730 or U1E_RS07760

3. Hydrogen-Peroxide:Hydrogen-Peroxide Oxidoreductase Ec:1.11.1.6 (r0010)
   2 Hydrogen peroxide => 2 H2O + O2  (cytosol)
   Genes: U1E_RS10230